One subsystem of Path2Models BMID000000140841, a genome-scale metabolic model of Macrococcus caseolyticus (strain JCSC5402): 20 reactions and 29 genes.
The model assigns no subsystems; reactions are grouped by the KEGG pathway of their KEGG reaction, so a group may be only a fragment of its pathway. Arrows are two-way because the pipeline did not curate directions.

1. protoheme IX farnesyltransferase, EC 2.5.1.-
   H2O + heme b + Farnesyl diphosphate <-> diphosphate(3-) + ferroheme o  (intracellular)
   Genes: MCCL_0731 or MetaCyc_GI03_744_MONOMER

2. R07412
   ferroheme o <-> heme a  (intracellular)
   Genes: MCCL_0730

3. L-glutamate:tRNA(Glu) ligase (AMP-forming), EC 6.1.1.17, 6.1.1.24
   ATP + L-glutamate + tRNA(Glu) <-> diphosphate(3-) + AMP + L-glutamyl-tRNA(Glu)  (intracellular)
   Genes: MCCL_1880 or MetaCyc_GI03_1930_MONOMER

4. L-glutamate-semialdehyde: NADP+ oxidoreductase(L-glutamyl-tRNA(Glu)-forming), EC 1.2.1.70
   H(+) + NADPH + L-glutamyl-tRNA(Glu) <-> (S)-4-amino-5-oxopentanoic acid zwitterion + NADP(+) + tRNA(Glu)  (intracellular)
   Genes: MCCL_1306 or MetaCyc_GI03_1318_MONOMER

5. (S)-4-Amino-5-oxopentanoate 4,5-aminomutase, EC 5.4.3.8
   5-aminolevulinate <-> (S)-4-amino-5-oxopentanoic acid zwitterion  (intracellular)
   Genes: MCCL_1301 or MCCL_1594 or MetaCyc_GI03_1313_MONOMER or MetaCyc_GI03_1638_MONOMER

6. protoheme ferro-lyase (protoporphyrin-forming), EC 4.99.1.1
   2 H(+) + heme b <-> Fe(2+) + Protoporphyrin  (intracellular)
   Genes: MCCL_1549 or MetaCyc_GI03_1570_MONOMER

7. Fe(II):oxygen oxidoreductase, EC 1.16.3.1
   4 H(+) + 4 Fe(2+) + dioxygen <-> 4 Fe(3+) + 2 H2O  (intracellular)
   Genes: MCCL_1624

8. S-Adenosyl-L-methionine:uroporphyrin-III C-methyltransferase, EC 4.99.1.4
   H(+) + 2 H(+) + siroheme <-> Fe(2+) + sirohydrochlorin  (intracellular)
   Genes: MCCL_1341

9. S-Adenosyl-L-methionine:uroporphyrin-III C-methyltransferase, EC 1.3.1.76, 2.1.1.107
   H(+) + NADH(2-) + sirohydrochlorin <-> NAD(+) + dihydrosirohydrochlorin  (intracellular)
   Genes: MCCL_1341

10. S-adenosyl-L-methionine:uroporphyrin-III C-methyltransferase, EC 2.1.1.107
   H(+) + 2 S-adenosyl-L-homocysteine + dihydrosirohydrochlorin <-> 2 S-adenosyl-L-methionine + uroporphyrinogen III(8-)  (intracellular)
   Genes: MCCL_1338

11. coproporphyrinogen-III:S-adenosyl-L-methionine oxidoreductase(decarboxylating), EC 1.3.99.22
   2 CO(2) + 2 5'-deoxyadenosine + protoporphyrinogen(2-) + 2 L-methionine zwitterion <-> 2 S-adenosyl-L-methionine + coproporphyrinogen III(4-)  (intracellular)
   Genes: MCCL_1235 or MCCL_1562 or MetaCyc_GI03_1246_MONOMER or MetaCyc_GI03_1583_MONOMER

12. Uroporphyrinogen-III carboxy-lyase, EC 4.1.1.37
   4 H(+) + uroporphyrinogen III(8-) <-> 4 CO(2) + coproporphyrinogen III(4-)  (intracellular)
   Genes: MCCL_1550 or MetaCyc_GI03_1571_MONOMER

13. Uroporphyrinogen I carboxy-lyase, EC 4.1.1.37
   4 H(+) + uroporphyrinogen I <-> 4 CO(2) + coproporphyrinogen I  (intracellular)
   Genes: MCCL_1550 or MetaCyc_GI03_1571_MONOMER

14. Coproporphyrinogen:oxygen oxidoreductase(decarboxylating), EC 1.3.3.3
   2 H(+) + dioxygen + coproporphyrinogen III(4-) <-> 2 CO(2) + 2 H2O + protoporphyrinogen(2-)  (intracellular)
   Genes: MCCL_1235 or MCCL_1562 or MetaCyc_GI03_1246_MONOMER or MetaCyc_GI03_1583_MONOMER

15. protoporphyrinogen-IX:oxygen oxidoreductase, EC 1.3.3.4
   3 hydrogen peroxide + Protoporphyrin <-> protoporphyrinogen(2-) + 3 dioxygen  (intracellular)
   Genes: MCCL_1548 or MetaCyc_GI03_1569_MONOMER

16. protoporphyrinogen IX:menaquinone oxidoreductase, EC 1.3.5.3
   Protoporphyrin + 3 Menaquinol <-> protoporphyrinogen(2-) + 3 Menaquinone  (intracellular)
   Genes: MCCL_1548

17. Hydroxymethylbilane hydro-lyase(cyclizing), EC 4.2.1.75
   H2O + uroporphyrinogen III(8-) <-> preuroporphyrinogen(8-)  (intracellular)
   Genes: MCCL_1303 or MCCL_1338

18. porphobilinogen:(4-[2-carboxyethyl]-3-[carboxymethyl]pyrrol-2-yl)methyltransferase (hydrolysing), EC 2.5.1.61, 4.2.1.24, 4.3.1.8
   H2O + 4 porphobilinogen(1-) <-> 4 NH4(+) + preuroporphyrinogen(8-)  (intracellular)
   Genes: MCCL_1304

19. 5-aminolevulinate hydro-lyase (adding 5-aminolevulinate and cyclizing; porphobilinogen-forming), EC 4.2.1.24
   H(+) + 2 H2O + porphobilinogen(1-) <-> 2 5-aminolevulinate  (intracellular)
   Genes: MCCL_1302 or MetaCyc_GI03_1314_MONOMER

20. R05225, EC 6.3.5.10
   4 H(+) + 4 ADP + adenosylcobyrate + 4 L-glutamate + 4 phosphate <-> adenosylcob(III)yrinate a,c-diamide + 4 H2O + 4 ATP + 4 L-glutamine zwitterion  (intracellular)
   Genes: MetaCyc_GI03_1666_MONOMER

Subsystem: Porphyrin and chlorophyll metabolism